A KEGG organism pathway
Organism: Acinetobacter sp. C32I
Genes are placed on KEGG's reference pathway by orthology. The organism may not use every step.
Only part of this genome's gene assignments is listed here.

[Reaction sequence 1 (genes listed for only part of it)]
1. L-Glutamate => N-Acetyl-L-glutamate. Acetyl-CoA + L-Glutamate <=> CoA + N-Acetyl-L-glutamate (R00259, EC 2.3.1.1). Catalysed by amino-acid N-acetyltransferase: argA (NDN13_14700).
2. N-Acetyl-L-glutamate => N-Acetyl-L-glutamate 5-phosphate. ATP + N-Acetyl-L-glutamate <=> ADP + N-Acetyl-L-glutamate 5-phosphate (R02649, EC 2.7.2.8). Catalysed by acetylglutamate kinase: argB (NDN13_09625).
3. N-Acetyl-L-glutamate 5-phosphate => N-Acetyl-L-glutamate 5-semialdehyde. N-Acetyl-L-glutamate 5-semialdehyde + Orthophosphate + NADP+ <=> N-Acetyl-L-glutamate 5-phosphate + NADPH + H+ (R03443, EC 1.2.1.38). Catalysed by N-acetyl-gamma-glutamyl-phosphate reductase: argC (NDN13_05570).
4. N-Acetyl-L-glutamate 5-semialdehyde => N-Acetylornithine. Reaction R02283.
5. N-Acetylornithine => L-Ornithine. Reaction R00669 or R02282.

[Further reactions]
* Pyruvate => (S)-2-Acetolactate. (S)-2-Acetolactate + CO2 <=> 2 Pyruvate (R00226, EC 2.2.1.6). Catalysed by acetolactate synthase I/III small subunit: ilvN (NDN13_11470).
* 2-Oxobutanoate => (S)-2-Aceto-2-hydroxybutanoate. Pyruvate + 2-Oxobutanoate <=> (S)-2-Aceto-2-hydroxybutanoate + CO2 (R08648, EC 2.2.1.6). Catalysed by acetolactate synthase I/III small subunit: ilvN.
* L-Aspartate => 4-Phospho-L-aspartate. ATP + L-Aspartate <=> ADP + 4-Phospho-L-aspartate (R00480, EC 2.7.2.4). Catalysed by aspartate kinase: NDN13_07715.
* (2S,4S)-4-Hydroxy-2,3,4,5-tetrahydrodipicolinate => 2,3,4,5-Tetrahydrodipicolinate. 2,3,4,5-Tetrahydrodipicolinate + NAD+ + H2O <=> (2S,4S)-4-Hydroxy-2,3,4,5-tetrahydrodipicolinate + NADH + H+ (R04198, EC 1.17.1.8). Catalysed by 4-hydroxy-tetrahydrodipicolinate reductase: dapB (NDN13_14175).
* (2S,4S)-4-Hydroxy-2,3,4,5-tetrahydrodipicolinate => 2,3,4,5-Tetrahydrodipicolinate. 2,3,4,5-Tetrahydrodipicolinate + NADP+ + H2O <=> (2S,4S)-4-Hydroxy-2,3,4,5-tetrahydrodipicolinate + NADPH + H+ (R04199, EC 1.17.1.8). Catalysed by 4-hydroxy-tetrahydrodipicolinate reductase: dapB.
* LL-2,6-Diaminoheptanedioate <=> meso-2,6-Diaminoheptanedioate (R02735, EC 5.1.1.7). Catalysed by diaminopimelate epimerase: dapF (NDN13_08415).
* 2,3,4,5-Tetrahydrodipicolinate => N-Succinyl-2-L-amino-6-oxoheptanedioate. Succinyl-CoA + 2,3,4,5-Tetrahydrodipicolinate + H2O <=> CoA + N-Succinyl-2-L-amino-6-oxoheptanedioate (R04365, EC 2.3.1.117). Catalysed by 2,3,4,5-tetrahydropyridine-2,6-dicarboxylate N-succinyltransferase: dapD (NDN13_08050).
* L-Citrulline + L-Aspartate => N-(L-Arginino)succinate. ATP + L-Citrulline + L-Aspartate <=> AMP + Diphosphate + N-(L-Arginino)succinate (R01954, EC 6.3.4.5). Catalysed by argininosuccinate synthase: argG (NDN13_01505).
* 2-Dehydro-3-deoxy-D-arabino-heptonate 7-phosphate => 3-Dehydroquinate. 2-Dehydro-3-deoxy-D-arabino-heptonate 7-phosphate <=> 3-Dehydroquinate + Orthophosphate (R03083, EC 4.2.3.4). Catalysed by 3-dehydroquinate synthase: aroB (NDN13_12930).
* Glycerone phosphate <=> D-Glyceraldehyde 3-phosphate. D-Glyceraldehyde 3-phosphate <=> Glycerone phosphate (R01015, EC 5.3.1.1). Catalysed by triosephosphate isomerase (TIM): tpiA (NDN13_16240).
* L-Threonine => 2-Oxobutanoate. L-Threonine <=> 2-Oxobutanoate + Ammonia (R00996, EC 4.3.1.19). Catalysed by threonine dehydratase: ilvA (NDN13_05595).
* L-Methionine => S-Adenosyl-L-methionine. Orthophosphate + Diphosphate + S-Adenosyl-L-methionine <=> ATP + L-Methionine + H2O (R00177, EC 2.5.1.6). Catalysed by S-adenosylmethionine synthetase: metK (NDN13_02910).
* Chorismate => Anthranilate. Chorismate + Ammonia <=> Anthranilate + Pyruvate + H2O (R00985, EC 4.1.3.27). Catalysed by anthranilate synthase component I: trpE (NDN13_15960).
* Chorismate => Anthranilate. Chorismate + L-Glutamine <=> Anthranilate + Pyruvate + L-Glutamate (R00986, EC 4.1.3.27). Catalysed by anthranilate synthase component I: trpE.
* D-Ribulose 5-phosphate <=> D-Ribose 5-phosphate. D-Ribose 5-phosphate <=> D-Ribulose 5-phosphate (R01056, EC 5.3.1.6). Catalysed by ribose 5-phosphate isomerase A: rpiA (NDN13_05590).
* O-Phospho-L-serine => L-Serine. O-Phospho-L-serine + H2O <=> L-Serine + Orthophosphate (R00582, EC 3.1.3.3). Catalysed by phosphoserine phosphatase: serB (NDN13_13995).
* Phenylpyruvate => L-Phenylalanine. L-Phenylalanine + 2-Oxoglutarate <=> Phenylpyruvate + L-Glutamate (R00694, EC 2.6.1.9). Catalysed by histidinol-phosphate aminotransferase: hisC (NDN13_10840).
* 3-(4-Hydroxyphenyl)pyruvate => L-Tyrosine. L-Tyrosine + 2-Oxoglutarate <=> 3-(4-Hydroxyphenyl)pyruvate + L-Glutamate (R00734, EC 2.6.1.9). Catalysed by histidinol-phosphate aminotransferase: hisC.
* 3-(Imidazol-4-yl)-2-oxopropyl phosphate => L-Histidinol phosphate. L-Histidinol phosphate + 2-Oxoglutarate <=> 3-(Imidazol-4-yl)-2-oxopropyl phosphate + L-Glutamate (R03243, EC 2.6.1.9). Catalysed by histidinol-phosphate aminotransferase: hisC.
* L-Glutamine => L-Glutamate. 2 L-Glutamate + NADP+ <=> L-Glutamine + 2-Oxoglutarate + NADPH + H+ (R00114, EC 1.4.1.13). Catalysed by glutamate synthase (NADPH) large chain: gltB (NDN13_12920).
* L-Serine => Pyruvate. L-Serine <=> Pyruvate + Ammonia (R00220, EC 4.3.1.19). Catalysed by threonine dehydratase: ilvA.

This pathway is Biosynthesis of amino acids - Acinetobacter sp. C32I.
KEGG pathway accx01230
Class: Pathway map

[Modules complete in this genome]
* Pentose phosphate pathway, non-oxidative phase, fructose-6P => ribose-5P (M00007)
* Isoleucine biosynthesis, threonine => 2-oxobutanoate => isoleucine (M00570)
